One subsystem of ModelinRefCondition_eig3p (SystemsBioinformatics/cbmpy), a genome-scale metabolic model of an organism or community that the file does not name: 6 reactions.
The model file names no subsystems; reactions are grouped by the subsystem or pathway that their identifiers have in BiGG, VMH, KEGG or MetaCyc, so a group may be only a fragment of its pathway.

1. alanine racemase, EC 5.1.1.1
   L-Alanine <=> D-Alanine  (cytosol)

2. aspartate-semialdehyde dehydrogenase, irreversible
   H+ + NADPH + 4-Phospho-L-aspartate => NADP+ + Phosphate + L-Aspartate 4-semialdehyde  (cytosol)

3. L-asparaginase, EC 3.5.1.1, 3.5.1.38, 3.5.5.4
   H2O + L-Asparagine => L-Aspartate + Ammonium  (cytosol)

4. aspartate transaminase, EC 2.6.1.1
   2-Oxoglutarate + L-Aspartate <=> L-Glutamate + Oxaloacetate  (cytosol)

5. L-aspartate oxidase, EC 1.4.3.16, 1.4.3.2
   L-Aspartate + H2O + O2 => Ammonium + Oxaloacetate + Hydrogen peroxide  (cytosol)

6. asparagine synthase (glutamine-hydrolysing), EC 6.3.5.4
   ATP + H2O + L-Glutamine + L-Aspartate => H+ + Diphosphate + L-Glutamate + AMP + L-Asparagine  (cytosol)

Subsystem: Alanine and Aspartate Metabolism